AGORA2 Alistipes shahii WAL 8301: Peptide metabolism
Organism: Alistipes shahii WAL 8301
18 reactions and 3 genes.

1. Hydrolysis of L-alanyl-L-aspartate (ALAASP1c), EC 3.4.11.23
   L-alanyl-L-aspartate + H2O <=> L-alanine + L-aspartate  (cytosol)
   Genes: g.3099.peg.1376 or (g.3099.peg.549 or g.3099.peg.2495)

2. Hydrolysis of L-alanyl-L-glutamine (ALAGLN1c), EC 3.4.11.23
   L-alanyl-L-glutamine + H2O <=> L-alanine + L-glutamine  (cytosol)
   Genes: g.3099.peg.1376 or (g.3099.peg.549 or g.3099.peg.2495)

3. Hydrolysis of L-alanyl-L-glutamate (ALAGLU1c), EC 3.4.11.23
   L-alanyl-L-glutamate + H2O <=> L-alanine + L-glutamate  (cytosol)
   Genes: g.3099.peg.1376 or (g.3099.peg.549 or g.3099.peg.2495)

4. Hydrolysis of L-alanylglycine (ALAGLY1c), EC 3.4.11.23
   L-alanylglycine + H2O <=> L-alanine + Glycine  (cytosol)
   Genes: g.3099.peg.1376 or (g.3099.peg.549 or g.3099.peg.2495)

5. Hydrolysis of L-alanyl-L-histidine (ALAHIS1c), EC 3.4.11.23
   L-alanyl-L-histidine + H2O <=> L-alanine + L-histidine  (cytosol)
   Genes: g.3099.peg.1376 or (g.3099.peg.2495 or g.3099.peg.549)

6. Hydrolysis of L-alanyl-L-leucine (ALALEU1c), EC 3.4.11.23
   L-alanyl-L-leucine + H2O <=> L-alanine + L-leucine  (cytosol)
   Genes: g.3099.peg.1376 or (g.3099.peg.549 or g.3099.peg.2495)

7. Hydrolysis of L-alanyl-L-threonine (ALATHR1c), EC 3.4.11.23
   L-alanyl-L-threonine + H2O <=> L-alanine + L-threonine  (cytosol)
   Genes: g.3099.peg.1376 or (g.3099.peg.2495 or g.3099.peg.549)

8. Hydrolysis of L-methionyl-L-alanine (METALA1c), EC 3.4.11.23
   H2O + L-methionyl-L-alanine <=> L-alanine + L-methionine  (cytosol)
   Genes: g.3099.peg.1376 or (g.3099.peg.549 or g.3099.peg.2495)

9. Hydrolysis of Glycyl-L-methionine (GLYMET1c), EC 3.4.11.23
   Glycyl-L-methionine + H2O <=> Glycine + L-methionine  (cytosol)
   Genes: g.3099.peg.1376 or (g.3099.peg.2495 or g.3099.peg.549)

10. Hydrolysis of Glycyl-L-asparagine (GLYASN1c), EC 3.4.11.23
   Glycyl-L-asparagine + H2O <=> L-asparagine + Glycine  (cytosol)
   Genes: g.3099.peg.1376 or (g.3099.peg.549 or g.3099.peg.2495)

11. Hydrolysis of Glycyl-L-aspartate (GLYASP1c), EC 3.4.11.23
   Glycyl-L-aspartate + H2O <=> L-aspartate + Glycine  (cytosol)
   Genes: g.3099.peg.1376 or (g.3099.peg.2495 or g.3099.peg.549)

12. Hydrolysis of Glycyl-L-glutamine (GLYGLN1c), EC 3.4.11.23
   Glycyl-L-glutamine + H2O <=> L-glutamine + Glycine  (cytosol)
   Genes: g.3099.peg.1376 or (g.3099.peg.2495 or g.3099.peg.549)

13. Hydrolysis of Glycyl-L-glutamate (GLYGLU1c), EC 3.4.11.23
   Glycyl-L-glutamate + H2O <=> L-glutamate + Glycine  (cytosol)
   Genes: g.3099.peg.1376 or (g.3099.peg.549 or g.3099.peg.2495)

14. Hydrolysis of Glycylleucine (GLYLEUHYDROc), EC 3.4.11.2
   Glycylleucine + H2O <=> Glycine + L-leucine  (cytosol)
   Genes: g.3099.peg.1376 or (g.3099.peg.549 or g.3099.peg.2495)

15. Hydrolysis of Glycylphenylalanine (GLYPHEHYc), EC 3.4.11.2
   Glycylphenylalanine + H2O <=> Glycine + L-phenylalanine  (cytosol)
   Genes: g.3099.peg.1376 or (g.3099.peg.549 or g.3099.peg.2495)

16. Hydrolysis of Prolylglycine (GLYPROPRO1c), EC 3.4.13.18
   Glycylproline + H2O <=> Glycine + L-proline  (cytosol)
   Genes: g.3099.peg.1376 or (g.3099.peg.2495 or g.3099.peg.549)

17. Hydrolysis of Glycyl-L-tyrosine (GLYTYR1c), EC 3.4.11.23
   Glycyl-L-tyrosine + H2O <=> Glycine + L-tyrosine  (cytosol)
   Genes: g.3099.peg.1376 or (g.3099.peg.549 or g.3099.peg.2495)

18. Gly-Cys aminopeptidase (AMPTASEGC)
   Gly-Cys + H2O => L-cysteine + Glycine  (cytosol)
   Genes: g.3099.peg.1376 or (g.3099.peg.2495 or g.3099.peg.549)